One subsystem of ecModel (SysBioChalmers/EnzymeConstrained_humanModels), a genome-scale metabolic model of Homo sapiens: 20 reactions and 20 genes.

1. (No1)
   ATP [cytosol] + tRNA(tyr) [cytosol] + tyrosine [cytosol] + 3.6075e-05 prot_P54577 [extracellular] → AMP [cytosol] + L-tyrosyl-tRNA(tyr) [cytosol] + PPi [cytosol]
   Genes: YARS1

2. (No1)
   alanine [cytosol] + ATP [cytosol] + tRNA(ala) [cytosol] + 2.3148e-06 prot_P49588 [extracellular] → AMP [cytosol] + L-alanyl-tRNA(ala) [cytosol] + PPi [cytosol]
   Genes: AARS1

3. (No1)
   arginine [cytosol] + ATP [cytosol] + tRNA(arg) [cytosol] + 1.7921e-05 prot_P54136 [extracellular] → AMP [cytosol] + L-arginyl-tRNA(arg) [cytosol] + PPi [cytosol]
   Genes: RARS1

4. (No1)
   asparagine [cytosol] + ATP [cytosol] + tRNA(asn) [cytosol] + 2.7503e-05 prot_O43776 [extracellular] → AMP [cytosol] + L-asparaginyl-tRNA(asn) [cytosol] + PPi [cytosol]
   Genes: NARS1

5. (No1)
   aspartate [cytosol] + ATP [cytosol] + tRNA(asp) [cytosol] + 4.1459e-05 prot_P14868 [extracellular] → AMP [cytosol] + L-aspartyl-tRNA(asp) [cytosol] + PPi [cytosol]
   Genes: DARS1

6. (No1)
   ATP [cytosol] + cysteine [cytosol] + tRNA(cys) [cytosol] + 1.9562e-06 prot_P49589 [extracellular] → AMP [cytosol] + L-cysteinyl-tRNA(cys) [cytosol] + PPi [cytosol]
   Genes: CARS1

7. (No1)
   ATP [cytosol] + glutamine [cytosol] + tRNA(gln) [cytosol] + 9.9206e-05 prot_P47897 [extracellular] → AMP [cytosol] + L-glutaminyl-tRNA(gln) [cytosol] + PPi [cytosol]
   Genes: QARS1

8. (No1)
   ATP [cytosol] + glutamate [cytosol] + tRNA(glu) [cytosol] + 3.4294e-06 prot_P07814 [extracellular] → AMP [cytosol] + L-glutamyl-tRNA(glu) [cytosol] + PPi [cytosol]
   Genes: EPRS1

9. (No1)
   ATP [cytosol] + glycine [cytosol] + tRNA(gly) [cytosol] + 1.6693e-05 prot_P41250 [extracellular] → AMP [cytosol] + glycyl-tRNA(gly) [cytosol] + PPi [cytosol]
   Genes: GARS1

10. (No1)
   ATP [cytosol] + histidine [cytosol] + tRNA(his) [cytosol] + 6.9444e-06 prot_P12081 [extracellular] → AMP [cytosol] + L-histidyl-tRNA(his) [cytosol] + PPi [cytosol]
   Genes: HARS1

11. (No1)
   ATP [cytosol] + isoleucine [cytosol] + tRNA(ile) [cytosol] + 2.6709e-06 prot_P41252 [extracellular] → AMP [cytosol] + L-isoleucyl-tRNA(ile) [cytosol] + PPi [cytosol]
   Genes: IARS1

12. (No1)
   ATP [cytosol] + leucine [cytosol] + tRNA(leu) [cytosol] + 0.00034722 prot_Q9P2J5 [extracellular] → AMP [cytosol] + L-leucyl-tRNA(leu) [cytosol] + PPi [cytosol]
   Genes: LARS1

13. (No1)
   ATP [cytosol] + lysine [cytosol] + tRNA(lys) [cytosol] + 6.4901e-06 prot_Q15046 [extracellular] → AMP [cytosol] + L-lysyl-tRNA(lys) [cytosol] + PPi [cytosol]
   Genes: KARS1

14. (No1)
   ATP [cytosol] + methionine [cytosol] + tRNA(met) [cytosol] + 0.0084175 prot_P56192 [extracellular] → AMP [cytosol] + L-methionyl-tRNA(met) [cytosol] + PPi [cytosol]
   Genes: MARS1

15. (No1)
   ATP [cytosol] + phenylalanine [cytosol] + tRNA(phe) [cytosol] + 9.5785e-05 prot_Q9NSD9 [extracellular] + 9.5785e-05 prot_Q9Y285 [extracellular] → AMP [cytosol] + L-phenylalanyl-tRNA(phe) [cytosol] + PPi [cytosol]
   Genes: FARSB and FARSA

16. (No1)
   ATP [cytosol] + proline [cytosol] + tRNA(pro) [cytosol] + 3.4294e-06 prot_P07814 [extracellular] → AMP [cytosol] + L-prolyl-tRNA(pro) [cytosol] + PPi [cytosol]
   Genes: EPRS1

17. (No1)
   ATP [cytosol] + serine [cytosol] + tRNA(ser) [cytosol] + 7.1225e-05 prot_P49591 [extracellular] → AMP [cytosol] + L-seryl-tRNA(ser) [cytosol] + PPi [cytosol]
   Genes: SARS1

18. (No1)
   ATP [cytosol] + threonine [cytosol] + tRNA(thr) [cytosol] + 3.0864e-06 prot_P26639 [extracellular] → AMP [cytosol] + L-threonyl-tRNA(thr) [cytosol] + PPi [cytosol]
   Genes: TARS1

19. (No1)
   ATP [cytosol] + tRNA(trp) [cytosol] + tryptophan [cytosol] + 0.00019841 prot_P23381 [extracellular] → AMP [cytosol] + L-tryptophanyl-tRNA(trp) [cytosol] + PPi [cytosol]
   Genes: WARS1

20. (No1)
   ATP [cytosol] + tRNA(val) [cytosol] + valine [cytosol] + 5.5556e-06 prot_P26640 [extracellular] → AMP [cytosol] + L-valyl-tRNA(val) [cytosol] + PPi [cytosol]
   Genes: VARS1

Genes: YARS1, AARS1, RARS1, NARS1, DARS1, CARS1, QARS1, EPRS1, GARS1, HARS1, IARS1, LARS1, KARS1, MARS1, FARSB, FARSA, SARS1, TARS1, WARS1, VARS1

Subsystem: Aminoacyl-tRNA biosynthesis